Histidine metabolism in Lacticaseibacillus rhamnosus
Subsystem of Lactobacillus rhamnosus strain Lrh14 (Tjmoutinho/Lactobacillus), a genome-scale metabolic model of Lacticaseibacillus rhamnosus. It holds 15 reactions and 15 genes.
The model file names no subsystems; reactions are grouped by the subsystem or pathway that their identifiers have in BiGG, VMH, KEGG or MetaCyc, so a group may be only a fragment of its pathway.

1. 5-Amino-2-oxopentanoate:2-oxoglutarate aminotransferase, EC 2.6.1.9
   2-Oxoglutarate + L-histidinol-phosphate <=> L-Glutamate + imidazole acetol-phosphate  (cytosol)
   Genes: 47715_._167_._peg_._608 or 47715_._167_._peg_._619

2. N-Formyl-L-glutamate amidohydrolase, EC 3.5.1.68
   H2O + N-Formyl-L-glutamate <=> L-Glutamate + Formate  (cytosol)
   Genes: 47715_._167_._peg_._2246

3. N-Formimino-L-glutamate formiminohydrolase, EC 3.5.3.8
   L-Glutamate + Formamide => H2O + N-Formimino-L-glutamate  (cytosol)
   Genes: 47715_._167_._peg_._2706

4. 5-Formiminotetrahydrofolate:L-glutamate N-formiminotransferase, EC 2.1.2.5
   L-Glutamate + 5-Formiminotetrahydrofolate <=> Tetrahydrofolate + N-Formimino-L-glutamate  (cytosol)
   Genes: 47715_._167_._peg_._1929

5. N-Formyl-L-aspartate amidohydrolase, EC 3.5.1.15, 3.5.1.8
   H2O + N-Formyl-L-aspartate <=> L-Aspartate + Formate  (cytosol)
   Genes: 47715_._167_._peg_._1208

6. 1-(5-phospho-D-ribosyl)-ATP:diphosphate phospho-alpha-D-ribosyl-transferase, EC 2.4.2.17
   ATP + PRPP => PPi + H+ + Phosphoribosyl-ATP  (cytosol)
   Genes: 47715_._167_._peg_._618

7. Phosphoribosyl-ATP pyrophosphohydrolase, EC 3.6.1.31
   H2O + Phosphoribosyl-ATP => PPi + 2 H+ + Phosphoribosyl-AMP  (cytosol)
   Genes: (47715_._167_._peg_._609 or 47715_._167_._peg_._610) and 47715_._167_._peg_._610

8. 1-(5-phospho-D-ribosyl)-AMP 1,6-hydrolase, EC 3.5.4.19
   H2O + Phosphoribosyl-AMP <=> phosphoribosylformiminoaicar-phosphate  (cytosol)
   Genes: (47715_._167_._peg_._609 or 47715_._167_._peg_._610) and 47715_._167_._peg_._610

9. N-(5'-Phospho-D-ribosylformimino)-5-amino-1- (5''-phospho-D-ribosyl)-4-imidazolecarboxamide ketol-isomerase, EC 5.3.1.16
   H+ + phosphoribosylformiminoaicar-phosphate <=> phosphoribulosylformimino-AICAR-phosphate  (cytosol)
   Genes: 47715_._167_._peg_._612

10. Imidazole-glycerol-3-phosphate synthase, EC 2.4.2.-, 4.1.3.-, 4.3.2.10
   L-Glutamine + phosphoribulosylformimino-AICAR-phosphate => L-Glutamate + 2 H+ + D-erythro-imidazol-glycerol-phosphate + AICAR  (cytosol)
   Genes: 47715_._167_._peg_._611

11. D-erythro-1-(Imidazol-4-yl)glycerol 3-phosphate hydro-lyase, EC 4.2.1.19
   D-erythro-imidazol-glycerol-phosphate => H2O + imidazole acetol-phosphate  (cytosol)
   Genes: 47715_._167_._peg_._614

12. L-Histidinol-phosphate phosphohydrolase, EC 3.1.3.15
   H2O + L-histidinol-phosphate => Phosphate + L-Histidinol  (cytosol)
   Genes: 47715_._167_._peg_._440

13. L-Histidinol:NAD+ oxidoreductase, EC 1.1.1.23
   NAD + L-Histidinol <=> NADH + H+ + L-Histidinal  (cytosol)
   Genes: 47715_._167_._peg_._616 or 47715_._167_._peg_._616

14. L-Histidinal:NAD+ oxidoreductase, EC 1.1.1.23
   H2O + NAD + L-Histidinal => NADH + 2 H+ + L-Histidine  (cytosol)
   Genes: 47715_._167_._peg_._616 or 47715_._167_._peg_._616

15. beta-Alanyl-N(pai)-methyl-L-histidine hydrolase, EC 3.4.13.20, 3.4.13.5
   H2O + Anserine <=> beta-Alanine + 1-Methylhistidine  (cytosol)
   Genes: 47715_._167_._peg_._827

Genes: 47715_._167_._peg_._608, 47715_._167_._peg_._619, 47715_._167_._peg_._618, 47715_._167_._peg_._440, 47715_._167_._peg_._616, 47715_._167_._peg_._2246, 47715_._167_._peg_._609, 47715_._167_._peg_._610, 47715_._167_._peg_._827, 47715_._167_._peg_._612, 47715_._167_._peg_._1208, 47715_._167_._peg_._611, 47715_._167_._peg_._2706, 47715_._167_._peg_._614, 47715_._167_._peg_._1929